Pathway: O-Antigen nucleotide sugar biosynthesis - Acinetobacter baumannii AB5075-UW
KEGG pathway aban00541
Organism: Acinetobacter baumannii AB5075-UW (Prokaryotes > Bacteria > other Gammaproteobacteria > Acinetobacter)
Genes are placed on KEGG's reference pathway by orthology. The organism may not use every step.
Class: Metabolism > Glycan biosynthesis and metabolism

## CMP-KDO biosynthesis, ribulose-5P => CMP-KDO (module M00063, complete in this genome)
1. D-Ribulose 5-phosphate <=> D-Arabinose 5-phosphate. D-Arabinose 5-phosphate <=> D-Ribulose 5-phosphate (R01530, EC 5.3.1.13). Catalysed by arabinose-5-phosphate isomerase: kdsD (ABUW_2649).
2. D-Arabinose 5-phosphate => 3-Deoxy-D-manno-octulosonate 8-phosphate. 3-Deoxy-D-manno-octulosonate 8-phosphate + Orthophosphate <=> Phosphoenolpyruvate + D-Arabinose 5-phosphate + H2O (R03254, EC 2.5.1.55). Catalysed by 2-dehydro-3-deoxyphosphooctonate aldolase (KDO 8-P synthase): kdsA (ABUW_1826).
3. 3-Deoxy-D-manno-octulosonate 8-phosphate => 3-Deoxy-D-manno-octulosonate. 3-Deoxy-D-manno-octulosonate 8-phosphate + H2O <=> 3-Deoxy-D-manno-octulosonate + Orthophosphate (R03350, EC 3.1.3.45). Catalysed by 3-deoxy-D-manno-octulosonate 8-phosphate phosphatase (KDO 8-P phosphatase): kdsC (ABUW_2648).
4. 3-Deoxy-D-manno-octulosonate => CMP-3-deoxy-D-manno-octulosonate. CTP + 3-Deoxy-D-manno-octulosonate <=> Diphosphate + CMP-3-deoxy-D-manno-octulosonate (R03351, EC 2.7.7.38). Catalysed by 3-deoxy-manno-octulosonate cytidylyltransferase (CMP-KDO synthetase): kdsB (ABUW_2257).

## UDP-ManNAcA biosynthesis, UDP-GlcNAc => UDP-ManNAcA (module M01014, complete in this genome)
1. UDP-N-acetyl-alpha-D-glucosamine <=> UDP-N-acetyl-D-mannosamine (R00420, EC 5.1.3.14). Catalysed by UDP-N-acetylglucosamine 2-epimerase (non-hydrolysing): ABUW_0595, wecB (ABUW_1061), ABUW_3829.
2. UDP-N-acetyl-D-mannosamine => UDP-N-acetyl-D-mannosaminouronate. UDP-N-acetyl-D-mannosamine + 2 NAD+ + H2O <=> UDP-N-acetyl-D-mannosaminouronate + 2 NADH + 2 H+ (R03317, EC 1.1.1.336). Catalysed by UDP-N-acetyl-D-mannosaminuronic acid dehydrogenase: ABUW_3828.

## UDP-GalNAcA biosynthesis, UDP-GlcNAc => UDP-GalNAcA (module M01036, partly present)
1. UDP-N-acetyl-alpha-D-glucosamine => UDP-N-acetyl-2-amino-2-deoxy-D-glucuronate. UDP-N-acetyl-alpha-D-glucosamine + 2 NAD+ + H2O <=> UDP-N-acetyl-2-amino-2-deoxy-D-glucuronate + 2 NADH + 2 H+ (R00421, EC 1.1.1.136). Catalysed by UDP-N-acetyl-D-glucosamine/UDP-N-acetyl-D-galactosamine dehydrogenase: ABUW_3830.
2. UDP-N-acetyl-2-amino-2-deoxy-D-glucuronate <=> UDP-N-acetyl-D-galactosaminuronic acid. Reaction R08706. No gene is listed for this step.
3. From the substrate of step 1: UDP-N-acetyl-alpha-D-glucosamine => UDP-N-acetyl-D-galactosamine. Reaction R00418. No gene is listed for this step.
4. UDP-N-acetyl-D-galactosamine => UDP-N-acetyl-D-galactosaminuronic acid. UDP-N-acetyl-D-galactosamine + 2 NAD+ + H2O <=> UDP-N-acetyl-D-galactosaminuronic acid + 2 NADH + 2 H+ (R06894, EC 1.1.1.-). Catalysed by UDP-N-acetyl-D-glucosamine/UDP-N-acetyl-D-galactosamine dehydrogenase: ABUW_3830.

## Further reactions
* UDP-glucose => UDP-glucuronate. UDP-glucose + H2O + 2 NAD+ <=> UDP-glucuronate + 2 NADH + 2 H+ (R00286, EC 1.1.1.22). Catalysed by UDPglucose 6-dehydrogenase: ABUW_3818.
* GDP-4-amino-4,6-dideoxy-alpha-D-mannose => GDP-4-acetamido-4,6-dideoxy-alpha-D-mannose. Acetyl-CoA + GDP-4-amino-4,6-dideoxy-alpha-D-mannose <=> CoA + GDP-4-acetamido-4,6-dideoxy-alpha-D-mannose (R10514, EC 2.3.1.227). Catalysed by GDP-perosamine N-acetyltransferase: ABUW_3822.
* D-Glucose 1-phosphate <=> UDP-glucose. UTP + D-Glucose 1-phosphate <=> Diphosphate + UDP-glucose (R00289, EC 2.7.7.9). Catalysed by UTP--glucose-1-phosphate uridylyltransferase: galU (ABUW_3819).
* N-Acetyl-alpha-D-glucosamine 1-phosphate => UDP-N-acetyl-alpha-D-glucosamine. UTP + N-Acetyl-alpha-D-glucosamine 1-phosphate <=> Diphosphate + UDP-N-acetyl-alpha-D-glucosamine (R00416, EC 2.7.7.23). Catalysed by bifunctional UDP-N-acetylglucosamine pyrophosphorylase / glucosamine-1-phosphate N-acetyltransferase: glmU (ABUW_0090).

## Modules complete in this genome
* CMP-KDO biosynthesis, ribulose-5P => CMP-KDO (M00063)
* UDP-ManNAcA biosynthesis, UDP-GlcNAc => UDP-ManNAcA (M01014)
